Geraniol degradation in Salmonella enterica subsp enterica serovar Enteritidis str 642046 4 7
Subsystem of AGORA2 Salmonella enterica subsp enterica serovar Enteritidis str 642046 4 7, a genome-scale metabolic model of Salmonella enterica subsp enterica serovar Enteritidis str 642046 4 7, version 2.01. It holds 4 reactions and 9 genes.

1. geranyl-diphosphate diphosphate-lyase [(3R)-linalool-forming]
   Geranyl diphosphate + H2O <-> (3R)-Linalool + Diphosphate  (cytosol)
   Genes: SEEE4647_RS26090 or WP_000424187.1

2. geranial:NAD+ oxidoreductase
   H2O + NAD+ + trans-Citral <-> Geranic acid + 2 H+ + NADH  (cytosol)
   Genes: SEEE4647_RS31535 or WP_001289141.1 or WP_000799940.1

3. 3-hydroxy-5-methylhex-4-enoyl-CoA:NAD+ oxidoreductase
   3-Hydroxy-5-methylhex-4-enoyl-CoA + NAD+ <-> 5-Methyl-3-oxo-4-hexenoyl-CoA + H+ + NADH  (cytosol)
   Genes: SEEE4647_RS36745 or SEEE4647_RS25865

4. 3-hydroxy-3-(4-methylpent-3-en-1-yl)glutaryl-CoA acetate-lyase
   3-Hydroxy-3-(4-methylpent-3-en-1-yl)glutaryl-CoA <-> 7-Methyl-3-oxo-6-octenoyl-CoA + Acetate  (cytosol)
   Genes: WP_001029665.1 or SEEE4647_RS39130

Genes: SEEE4647_RS26090, WP_000424187.1, SEEE4647_RS31535, WP_001289141.1, WP_000799940.1, SEEE4647_RS36745, SEEE4647_RS25865, WP_001029665.1, SEEE4647_RS39130